iMM904_NADcorrected_1127_FTHFLm_YPEtoh (tlawrence3/Tasmanian-Devil): Fatty Acid Metabolism
Organism: Saccharomyces cerevisiae S288C
3 reactions and 3 genes.

reaction | equation | compartment | EC | gene rule | PMID
CSNATm: carnitine O aceyltransferase mitochondrial | O_Acetylcarnitine + Coenzyme_A ⇌ Acetyl_CoA + L_Carnitine | mitochondrion | 2.3.1.7 | CAT2 | -
CSNATp: carnitine O acetyltransferase reverse direction peroxisomal | Acetyl_CoA + L_Carnitine ⇌ O_Acetylcarnitine + Coenzyme_A | peroxisome | 2.3.1.7 | CAT2 | -
CSNATr: carnitine O acetyltransferase | Acetyl_CoA + L_Carnitine ⇌ O_Acetylcarnitine + Coenzyme_A | cytoplasm | 2.3.1.7 | YAT1 or YAT2 | -

Genes: CAT2, YAT1, YAT2